Cardiolipin Biosynthesis CL(18:2(9Z,12Z)/18:0/18:2(9Z,12Z)/18:1(9Z)) (SMP0029315, PW030192)

Organism: Homo sapiens
Category: Metabolic

Reactions and transport
1. NADH + Dihydroxyacetone phosphate + Hydrogen Ion => NAD + Glycerol 3-phosphate; catalysed by Glycerol-3-phosphate dehydrogenase [NAD(+)], cytoplasmic (GPD1)
2. Linoleoyl-CoA + Glycerol 3-phosphate => Coenzyme A + LPA(18:2(9Z,12Z)/0:0); catalysed by Glycerol-3-phosphate acyltransferase 1, mitochondrial (GPAM)
3. Stearoyl-CoA + LPA(18:2(9Z,12Z)/0:0) => Coenzyme A + PA(18:2(9Z,12Z)/18:0); catalysed by 1-acyl-sn-glycerol-3-phosphate acyltransferase epsilon (AGPAT5)
4. Cytidine triphosphate + PA(18:2(9Z,12Z)/18:0) => CDP-DG(18:2(9Z,12Z)/18:0) + Pyrophosphate; catalysed by Phosphatidate cytidylyltransferase 2 (CDS2); EC 2.7.7.41
5. CDP-DG(18:2(9Z,12Z)/18:0) + Glycerol 3-phosphate => Cytidine monophosphate + PGP(18:2(9Z,12Z)/18:0); catalysed by CDP-diacylglycerol--glycerol-3-phosphate 3-phosphatidyltransferase, mitochondrial (PGS1); EC 2.7.8.5
6. Water + PGP(18:2(9Z,12Z)/18:0) => PG(18:2(9Z,12Z)/18:0) + Phosphate; catalysed by Phosphatidylglycerophosphatase and protein-tyrosine phosphatase 1 (PTPMT1)
7. CDP-DG(18:2(9Z,12Z)/18:1(9Z)) + PG(18:2(9Z,12Z)/18:0) => Cytidine monophosphate + CL(18:2(9Z,12Z)/18:0/18:2(9Z,12Z)/18:1(9Z)); catalysed by Cardiolipin synthase (CRLS1)

Linked pathways
Glycolysis via Dihydroxyacetone phosphate

Proteins
Phosphatidate cytidylyltransferase 2 (CDS2, O95674); Cardiolipin synthase (CRLS1, Q9UJA2); CDP-diacylglycerol--glycerol-3-phosphate 3-phosphatidyltransferase, mitochondrial (PGS1, Q32NB8); Glycerol-3-phosphate acyltransferase 1, mitochondrial (GPAM, Q9HCL2); Glycerol-3-phosphate dehydrogenase [NAD(+)], cytoplasmic (GPD1, P21695); Phosphatidylglycerophosphatase and protein-tyrosine phosphatase 1 (PTPMT1, Q8WUK0); 1-acyl-sn-glycerol-3-phosphate acyltransferase epsilon (AGPAT5, Q9NUQ2)

Metabolites
CDP-DG(18:2(9Z,12Z)/18:0); CDP-DG(18:2(9Z,12Z)/18:1(9Z)); CL(18:2(9Z,12Z)/18:0/18:2(9Z,12Z)/18:1(9Z)); Coenzyme A; Cytidine monophosphate; Cytidine triphosphate; Dihydroxyacetone phosphate; Glycerol 3-phosphate; Hydrogen Ion; LPA(18:2(9Z,12Z)/0:0); Linoleoyl-CoA; NAD; NADH; PA(18:2(9Z,12Z)/18:0); PG(18:2(9Z,12Z)/18:0); PGP(18:2(9Z,12Z)/18:0); Phosphate; Pyrophosphate; Stearoyl-CoA; Water

Description
Cardiolipin (CL) is an important component of the inner mitochondrial membrane where it constitutes about 20% of the total lipid composition. It is essential for the optimal function of numerous enzymes that are involved in mitochondrial energy metabolism. (Wikipedia) Cardiolipin biosynthesis occurs mainly in the mitochondria, but there also exists an alternative synthesis route for CDP-diacylglycerol that takes place in the endoplasmic reticulum. This second route may supplement this pathway. All membrane-localized enzymes are coloured dark green in the image. First, dihydroxyacetone phosphate (or glycerone phosphate) from glycolysis is used by the cytosolic enzyme glycerol-3-phosphate dehydrogenase [NAD(+)] to synthesize sn-glycerol 3-phosphate. Second, the mitochondrial outer membrane enzyme glycerol-3-phosphate acyltransferase esterifies an acyl-group to the sn-1 position of sn-glycerol 3-phosphate to form 1-acyl-sn-glycerol 3-phosphate (lysophosphatidic acid or LPA). Third, the enzyme 1-acyl-sn-glycerol-3-phosphate acyltransferase converts LPA into phosphatidic acid (PA or 1,2-diacyl-sn-glycerol 3-phosphate) by esterifying an acyl-group to the sn-2 position of the glycerol backbone. PA is then transferred to the inner mitochondrial membrane to continue cardiolipin synthesis. Fourth, magnesium-dependent phosphatidate cytidylyltransferase catalyzes the conversion of PA into CDP-diacylglycerol. Fifth, CDP-diacylglycerol--glycerol-3-phosphate 3-phosphatidyltransferase synthesizes phosphatidylglycerophosphate (PGP). Sixth, phosphatidylglycerophosphatase and protein-tyrosine phosphatase dephosphorylates PGP to form phosphatidylglycerol (PG). Last, cardiolipin synthase catalyzes the synthesis of cardiolipin by transferring a phosphatidyl group from a second CDP-diacylglycerol to PG. It requires a divalent metal cation cofactor.

References
PMID 16678169, PMID 21173190, PMID 22409430, PMID 18238778, PMID 16460752, PMID 24549054, PMID 7772607, PMID 14702039, PMID 17974005